Pathway: Homologous recombination - Cellulomonas sp. PSBB021
KEGG pathway cez03440
Organism: Cellulomonas sp. PSBB021 (Prokaryotes > Bacteria > Actinomycetota > Cellulomonas)
Genes are placed on KEGG's reference pathway by orthology. The organism may not use every step.
Class: Genetic Information Processing > Replication and repair

Genes:
CBP52_02235: hypothetical protein [K03111]
CBP52_13940: single-stranded DNA-binding protein [K03111]
CBP52_13790: DNA replication/repair protein RecF [K03629]
CBP52_06820: DNA repair protein RecO [K03584]
CBP52_11540: recombination protein RecR [K06187]
CBP52_03085: recombinase RecA [K03553]
CBP52_05080: DNA polymerase I [K02335; EC 2.7.7.7]
CBP52_05265: Holliday junction branch migration protein RuvA [K03550]
CBP52_05260: Holliday junction branch migration DNA helicase RuvB [K03551; EC 5.6.2.4]
CBP52_05270: crossover junction endodeoxyribonuclease RuvC [K01159; EC 3.1.21.10]
CBP52_07680: ATP-dependent DNA helicase RecG [K03655; EC 5.6.2.4]
CBP52_01925: exodeoxyribonuclease V [K03582; EC 3.1.11.5]
CBP52_01920: exodeoxyribonuclease V subunit alpha [K03581; EC 3.1.11.5]
CBP52_13800: DNA polymerase III subunit beta [K02338; EC 2.7.7.7]
CBP52_11550: DNA polymerase III subunit gamma/tau [K02343; EC 2.7.7.7]
CBP52_07010: DNA polymerase III subunit delta [K02340; EC 2.7.7.7]
CBP52_15535: DNA polymerase III subunit delta' [K02341; EC 2.7.7.7]
CBP52_05975: endonuclease [K02342; EC 2.7.7.7]
CBP52_09075: DNA polymerase III subunit epsilon [K02342; EC 2.7.7.7]
CBP52_04470: primosomal protein N' [K04066; EC 5.6.2.4]
